One subsystem of 1122125.13 (emmamglass/ProbioticsAndWomensHealth), a genome-scale metabolic model of Inquilinus limosus DSM 16000: 17 reactions and 29 genes.
The model file names no subsystems; reactions are grouped by the subsystem or pathway that their identifiers have in BiGG, VMH, KEGG or MetaCyc, so a group may be only a fragment of its pathway.
Identifiers like pig:EGT29_09630 are KEGG genes, often of other species, which seem to stand in for this genome's matching genes.

1. Maltose alpha-D-glucosylmutase, EC 5.4.99.16
   Maltose <=> TRHL  (cytosol)
   Genes: pig:EGT29_09630

2. Alpha,Alpha-Trehalase (Vacuolar), EC 3.2.1.28
   H2O + TRHL <=> 2 D-Glucose  (cytosol)
   Genes: moc:BB934_30420 or zga:ZOBELLIA_239 or msv:Mesil_0668

3. D-Glucoside glucohydrolase, EC 3.2.1.21
   D-Glucoside + H2O <=> ROH + D-Glucose  (cytosol)
   Genes: vap:Vapar_5523 or now:GBF35_11770 or cse:Cseg_2442 or dch:SY84_07845 or bis:DXK01_002960 or noa:BKM31_32915

4. R06228, EC 3.1.3.12
   Trehalose 6-phosphate + H2O <=> Phosphate + TRHL  (cytosol)
   Genes: mabl:MMASJCM_0567 or tbv:H9L17_13570

5. rxn11965, EC 2.7.1.69
   TRHL + Protein N-pros-phosphohistidine <=> Trehalose 6-phosphate + Protein histidine  (cytosol)
   Genes: rpy:Y013_08670

6. Udpglucose:D-Glucose-6-Phosphate 1-Alpha-D-Glucosyltransferase, Nucleus, EC 2.4.1.15
   UDP-glucose + 6-O-phosphonato-alpha-D-glucopyranose <=> UDP + Trehalose 6-phosphate  (cytosol)
   Genes: abf:AMK58_04485

7. Protein-N(pai)-phosphohistidine:sugar N(pai)-phosphotransferase, EC 2.7.1.69
   Maltose + Protein N-pros-phosphohistidine <=> maltose-6-phosphate + Protein histidine  (cytosol)
   Genes: rpy:Y013_08670

8. UDP glucuronic epimerase, EC 5.1.3.6
   UDPglucuronate <=> UDPgalacturonate  (cytosol)
   Genes: deo:CAY53_10930 or pleo:OHA_1_01725 or des:DSOUD_2288

9. 1,4-alpha-D-Glucan:orthophosphate alpha-D-glucosyltransferase, EC 2.4.1.1
   Amylose + Glucose-1-phosphate <=> Phosphate + Starch  (cytosol)
   Genes: azz:DEW08_13645 or shum:STHU_20580 or abs:AZOBR_190015

10. Adenosine Diphosphate Glucose Pyrophosphorylase, EC 2.7.7.27
   ATP + Glucose-1-phosphate => ADPglucose + PPi  (cytosol)
   Genes: abf:AMK58_01315

11. Cellobiose Glucohydrolase, EC 3.2.1.21
   CELB + H2O <=> 2 beta-D-Glucose  (cytosol)
   Genes: vap:Vapar_5523 or now:GBF35_11770 or cse:Cseg_2442 or dch:SY84_07845 or bis:DXK01_002960 or noa:BKM31_32915

12. Ctp:Alpha-D-Glucose-1-Phosphate Cytidylyltransferase, EC 2.7.7.33
   CTP + Glucose-1-phosphate <=> CDP-glucose + PPi  (cytosol)
   Genes: hdt:HYPDE_29598 or rev:HUE57_08405

13. beta-D-Glucose 1-phosphate 1,6-phosphomutase, EC 5.4.2.6
   beta-D-Glucose 1-phosphate <=> beta-D-Glucose 6-phosphate  (cytosol)
   Genes: cfus:CYFUS_008742 or pbs:Plabr_0503

14. maltose glucohydrolase, EC 3.2.1.20
   H2O + Maltose <=> 2 ALPHA-D-GLUCOSE  (cytosol)
   Genes: psuw:WQ53_13695

15. R06088, EC 3.2.1.20, 3.2.1.26, 3.2.1.48
   H2O + Sucrose <=> ALPHA-D-GLUCOSE + FRUCTOSE  (cytosol)
   Genes: psuw:WQ53_13695

16. Hexokinase, EC 2.7.1.1, 2.7.1.4
   FRUCTOSE + ATP <=> ADP + H+ + 6-O-phosphonato-beta-D-fructofuranose  (cytosol)
   Genes: bme:BMEI1779 or age:AA314_00349

17. Udp-Glucuronate Decarboxylase, EC 4.1.1.35
   H+ + UDPglucuronate => CO2 + UDP-xylose  (cytosol)
   Genes: ros:CTJ15_01360

Subsystem: Starch and sucrose metabolism